One subsystem of 2702.97 (emmamglass/bacterialvaginosis_interactions), a genome-scale metabolic model of Gardnerella vaginalis: 8 reactions and 9 genes.
The model file names no subsystems; reactions are grouped by the subsystem or pathway that their identifiers have in BiGG, VMH, KEGG or MetaCyc, so a group may be only a fragment of its pathway.
The model names genes by KEGG entries, such as kal:KALB_1452. These are probably homologs, not this organism's own genes.

1. Anaerobic Cobalt Chelatase, EC 4.99.1.3
   Co2+ + Sirohydrochlorin ⇌ Cobalt-precorrin 2 + 2 H+  (cytosol)
   Genes: kal:KALB_1452

2. Magnesium-protoporphyrin IX chelatase, EC 6.6.1.1
   Mg + Protoporphyrin + H2O + ATP ⇌ Mg-protoporphyrin IX + ADP + Phosphate + 3 H+  (cytosol)
   Genes: ssan:NX02_18490 or mka:MK0192

3. adenosylcobyric acid synthase (glutamine-hydrolysing), EC 6.3.5.10
   Adenosyl cobyrinate diamide + 4 H2O + 4 ATP + 4 L-Glutamine ⇌ Adenosylcobyric acid + 4 ADP + 4 Phosphate + 4 L-Glutamate + 4 H+  (cytosol)
   Genes: fpra:CG447_11875

4. S-Adenosyl-L-Methionine:Cobalt-Precorrin-5B (C1)-Methyltransferase, EC 2.1.1.195
   Cobalt-precorrin 5B + S-Adenosyl-L-methionine ⇌ Cobalt-precorrin 6 + S-Adenosyl-homocysteine + H+  (cytosol)
   Genes: fpra:CG447_11805 or pth:PTH_0951

5. 3-vinylbacteriochlorophyllide-a:ferredoxin oxidoreductase
   Chlorophyllide + 2 H+ + Reducedferredoxin ⇌ 2-deacetyl-2-vinyl bacteriochlorophyllide a + Oxidizedferredoxin  (cytosol)
   Genes: paa:Paes_1535

6. 3-hydroxyethylbacteriochlorophyllide-a:ferredoxin oxidoreductase
   2-devinyl-2-hydroxyethylchlorophyllide a + 2 H+ + Reducedferredoxin ⇌ 3-Hydroxyethylbacteriochlorophyllide a + Oxidizedferredoxin  (cytosol)
   Genes: paa:Paes_1535

7. Coproporphyrinogen-Iii:S-Adenosyl-L-Methionine Oxidoreductase(Decarboxylating), EC 1.3.98.3, 1.3.99.22
   CoproporphyrinogenIII + 2 S-Adenosyl-L-methionine ⇌ ProtoporphyrinogenIX + 2 5'-Deoxyadenosine + 2 CO2 + 2 L-Methionine  (cytosol)
   Genes: dfo:Dform_00671

8. (S)-4-Amino-5-oxopentanoate 4,5-aminomutase, EC 5.4.3.8
   L-Glutamate1-semialdehyde ⇌ 5-Aminolevulinate  (cytosol)
   Genes: ckp:ckrop_1905

Genes: kal:KALB_1452, ssan:NX02_18490, mka:MK0192, fpra:CG447_11875, fpra:CG447_11805, pth:PTH_0951, paa:Paes_1535, dfo:Dform_00671, ckp:ckrop_1905

Subsystem: Porphyrin and chlorophyll metabolism